One subsystem of EMBL GEMs Conexibacter woesei Iso977N, a genome-scale metabolic model of Conexibacter woesei Iso977N: 29 reactions and 29 genes.
The model file names no subsystems; reactions are grouped by the subsystem or pathway that their identifiers have in BiGG, VMH, KEGG or MetaCyc, so a group may be only a fragment of its pathway.

- Calcium [cytosol] + H+ [periplasm] => H+ [cytosol] + Calcium [periplasm]. Calcium (Ca+2) transport out via proton antiport (periplasm), encoded by WP_027005817.1.
- H+ [cytosol] + 2 Chloride [periplasm] => 2 Chloride [cytosol] + H+ [periplasm]. Chloride transport out via proton antiport (2:1) (periplasm), no gene assigned.
- Co2+ [cytosol] + H+ [periplasm] => H+ [cytosol] + Co2+ [periplasm]. Cobalt (Co+2) transport out via proton antiport (periplasm), encoded by WP_027006031.1 or WP_035126017.1 or WP_081691028.1.
- Reduced FMN + Isethionic acid + O2 => FMN + Glycolaldehyde + H+ + H2O + Sulfite in the cytosol. FMNH2-dependent monooxygenase (EC 1.14.14.5), encoded by WP_051223572.1.
- Reduced FMN + Methanesulfonate + O2 => Formaldehyde + FMN + H+ + H2O + Sulfite in the cytosol. FMNH2-dependent monooxygenase (methanesulfonate) (EC 1.14.14.5), encoded by WP_051223572.1.
- Ethanesulfonate + Reduced FMN + O2 => Acetaldehyde + FMN + H+ + H2O + Sulfite in the cytosol. FMNH2-dependent monooxygenase (ethanesulfonate), encoded by WP_051223572.1.
- Butanesulfonate + Reduced FMN + O2 => Butanal + FMN + H+ + H2O + Sulfite in the cytosol. FMNH2-dependent monooxygenase (butanesulfonate) (EC 1.14.14.5), encoded by WP_051223572.1.
- Reduced FMN + O2 + Sulfoacetate => FMN + Glyoxylate + H+ + H2O + Sulfite in the cytosol. FMNH2-dependent monooxygenase (sulfoacetate), encoded by WP_051223572.1.
- Enterochelin [periplasm] + H+ [periplasm] => H+ [cytosol] + Enterochelin [extracellular space]. Enterochelin transport (secretion periplasm), encoded by WP_081690818.1.
- ATP [cytosol] + H2O [cytosol] + Magnesium [periplasm] => ADP [cytosol] + H+ [cytosol] + Magnesium [cytosol] + Phosphate [cytosol]. Magnesium (Mg+2) ABC transporter (ubtake, periplasm) (EC 3.6.3.2), encoded by WP_027006253.1.
- Mn2+ [cytosol] + H+ [periplasm] => H+ [cytosol] + Mn2+ [periplasm]. Manganese (Mn+2) transport out via proton antiport (periplasm), encoded by WP_027006031.1 or WP_035126017.1 or WP_081691028.1.
- Sodium [cytosol] + 2 H+ [periplasm] => 2 H+ [cytosol] + Sodium [periplasm]. Sodium proton antiporter (H:NA is 2) (periplasm), encoded by WP_035127867.1.
- Sodium [cytosol] + H+ [periplasm] => H+ [cytosol] + Sodium [periplasm]. Sodium transport out via proton antiport (cytoplasm to periplasm), encoded by WP_027006818.1 or WP_081691195.1.
- Ammonium [periplasm] <=> Ammonium [cytosol]. Ammonia reversible transport (periplasm), spontaneous (no gene).
- O2 [periplasm] <=> O2 [cytosol]. O2 transport via diffusion (periplasm), spontaneous (no gene).
- ATP [cytosol] + H2O [cytosol] + Phosphate [periplasm] => ADP [cytosol] + H+ [cytosol] + 2 Phosphate [cytosol]. Phosphate transport via ABC system (uptake, periplasm) (EC 3.6.3.27), encoded by (WP_027006642.1 and WP_027006649.1 and WP_027008037.1 and WP_081690818.1) or (WP_027006642.1 and WP_027006649.1 and WP_027008037.1 and WP_081691003.1) or (WP_027006642.1 and WP_027006649.1 and WP_081690817.1 and WP_081691003.1) or (WP_027006649.1 and WP_035127725.1 and WP_081690818.1 and WP_081691004.1).
- ATP [cytosol] + H2O [cytosol] + Salmochelin-S4-Fe-III [periplasm] => ADP [cytosol] + H+ [cytosol] + Phosphate [cytosol] + Salmochelin-S4-Fe-III [cytosol]. Salmochelin S4 Fe III transport via ABC system periplasm, encoded by WP_027008336.1 and WP_027008398.1 and WP_027008399.1 and WP_081691220.1.
- FADH2 + 2 Salmochelin-S4-Fe-III => FAD + 2 Fe2+ + 2 H+ + 2 Salmochelin-S4 in the cytosol. Salmochelin S4 Fe III reduction Fe III unloading, no gene assigned.
- Fe2+ [cytosol] + H+ [periplasm] => H+ [cytosol] + Fe2+ [periplasm]. Iron (Fe+2) transport out via proton antiport (periplasm), encoded by WP_027006031.1.
- ATP [cytosol] + H2O [cytosol] + Fe2+ [periplasm] => ADP [cytosol] + Fe2+ [cytosol] + H+ [cytosol] + Phosphate [cytosol]. Iron (II) transport via ABC system (periplasm), encoded by WP_027005850.1 or WP_027008360.1.
- H+ [periplasm] + Salmochelin-S4 [periplasm] => H+ [cytosol] + Salmochelin-S4 [extracellular space]. Salmochelin S4 transport secretion periplasm, no gene assigned.
- H+ [periplasm] + Sulfate [periplasm] => H+ [cytosol] + Sulfate [cytosol]. Sulfate transport in via proton symport (periplasm to cytoplasm), no gene assigned.
- Zinc [cytosol] + H+ [periplasm] => H+ [cytosol] + Zinc [periplasm]. Zinc (Zn+2) transport out via proton antiport (periplasm), encoded by WP_027006031.1 or WP_035126017.1 or WP_081691028.1.
- Cadmium [cytosol] + H+ [periplasm] => H+ [cytosol] + Cadmium [periplasm]. Cadmium (Cd+2) transport out via proton antiport (periplasm), encoded by WP_027006031.1 or WP_035126017.1 or WP_081691028.1.
- Cadmium [periplasm] => Cadmium [cytosol]. Cadmium (+2) transport in via permease (no H+), no gene assigned.
- H+ [periplasm] + Potassium [periplasm] => H+ [cytosol] + Potassium [cytosol]. Potassium transport in via proton symport (periplasm), encoded by WP_027005066.1 or WP_027006690.1 or WP_051223742.1.
- Potassium [cytosol] + H+ [periplasm] => H+ [cytosol] + Potassium [periplasm]. Potassium transport out via proton antiport (periplasm), encoded by WP_051223742.1.
- Nickel [cytosol] + H+ [periplasm] => H+ [cytosol] + Nickel [periplasm]. Nickle (Ni+2) transport out via proton antiport (periplasm), encoded by WP_027006031.1 or WP_035126017.1 or WP_081691028.1.
- ATP [cytosol] + H2O [cytosol] + Nickel [periplasm] => ADP [cytosol] + H+ [cytosol] + Nickel [cytosol] + Phosphate [cytosol]. Nickel transport via ABC system (uptake, periplasm) (EC 3.6.3.24), encoded by WP_027006728.1 and WP_081690832.1 and WP_081690833.1.

Subsystem: Inorganic Ion Transport and Metabolism